removal of superoxide radicals in an organism or community that the file does not name
Subsystem of new_model_v2 (LewisLabUCSD/celegans_reconciliation), a genome-scale metabolic model of an organism or community that the file does not name. It holds 9 reactions and 10 genes.

1. Superoxide dismutase, EC 1.15.1.1
   2 H+ + 2 Superoxide anion <=> O2 + Hydrogen peroxide  (cytosol)
   Genes: (ZK430.3) or (F55H2.1) or (C08A9.1) or (C15F1.7)
   Note: proteins: ZK430.3, F55H2.1, C08A9.1, C15F1.7

2. Superoxide dismutase, EC 1.15.1.1
   2 Superoxide anion + 2 H+ <=> Hydrogen peroxide + O2  (nucleus)
   Genes: ZK430.3
   Note: proteins: ZK430.3

3. Superoxide dismutase, EC 1.15.1.1
   2 H+ + 2 Superoxide anion <=> O2 + Hydrogen peroxide  (mitochondrion)
   Genes: (ZK430.3) or (C08A9.1) or (C15F1.7) or (F10D11.1)
   Note: proteins: ZK430.3, C08A9.1, C15F1.7, F10D11.1

4. Catalase, EC 1.11.1.6
   2 Hydrogen peroxide => 2 H2O + O2  (mitochondrion)
   Genes: (Y54G11A.13) or (Y54G11A.5) or (Y54G11A.6)
   Note: proteins: Y54G11A.13, Y54G11A.5, Y54G11A.6

5. Catalase, EC 1.11.1.6
   2 Hydrogen peroxide => 2 H2O + O2  (cytosol)
   Genes: (Y54G11A.13) or (Y54G11A.5) or (Y54G11A.6)
   Note: proteins: Y54G11A.13, Y54G11A.5, Y54G11A.6

6. RXN_969_n, EC 1.1.3.15
   glycolate + O2 => Hydrogen peroxide + Glyoxylate  (nucleus)
   Genes: F41E6.5
   Note: proteins: MONOMER909-1430

7. RXN_969_c, EC 1.1.3.15
   O2 + glycolate => Hydrogen peroxide + Glyoxylate  (cytosol)
   Genes: F41E6.5
   Note: proteins: MONOMER909-1430

8. glyoxylate oxidase, EC 1.2.3.5
   H2O + O2 + Glyoxylate => H+ + Hydrogen peroxide + oxalate  (cytosol)
   Genes: F32D8.12
   Note: proteins: MONOMER909-1318

9. glyoxylate oxidase, EC 1.2.3.5
   H2O + O2 + Glyoxylate => H+ + Hydrogen peroxide + oxalate  (mitochondrion)
   Genes: F32D8.12
   Note: proteins: MONOMER909-1318